all_models_refined (auz107/DS_Lab): *Vitamin B6 Metabolism
Organism: Leishmania major
4 reactions and 2 genes.

1. 4-Hydroxy-L-threonine synthase, EC 4.2.3, 4.2.3.1
   H2O + O Phospho 4 hydroxy L threonine -> 4 Hydroxy L threonine + Phosphate  (cytosol)
   Genes: LmjF14.0350

2. pyridoxal kinase (Pyridoxamine), EC 2.7.1.35
   ATP + Pyridoxamine -> ADP + H + Pyridoxamine 5 phosphate  (cytosol)
   Genes: LmjF30.1250

3. pyridoxal kinase (Pyridoxal), EC 2.7.1.35
   ATP + Pyridoxal -> ADP + 2 H + Pyridoxal 5 phosphate  (cytosol)
   Genes: LmjF30.1250

4. pyridoxal kinase (Pyridoxine), EC 2.7.1.35
   ATP + Pyridoxine -> ADP + H + Pyridoxine 5 phosphate  (cytosol)
   Genes: LmjF30.1250

Genes: LmjF14.0350, LmjF30.1250